A KEGG organism pathway
Organism: Roseateles sp. DAIF2 (Prokaryotes > Bacteria > Betaproteobacteria > Roseateles) (part 2 of 2)
Derived from the reference map by orthology, which does not show that the pathway is active here.

[Reaction sequence 13 (genes listed for only part of it)]
9) Enoylpimeloyl-[acp] methyl ester => Pimeloyl-[acyl-carrier protein] methyl ester. Enoylpimeloyl-[acp] methyl ester + NADPH + H+ <=> Pimeloyl-[acyl-carrier protein] methyl ester + NADP+ (R10122, EC 1.3.1.10). Catalysed by enoyl-[acyl-carrier protein] reductase I: fabI.
10) Pimeloyl-[acyl-carrier protein] methyl ester => Pimeloyl-[acyl-carrier protein]. Reaction R09725. No gene is listed for this step.

[Reaction sequence 14 (genes listed for only part of it)]
1) GTP => 2,5-Diamino-6-(5-phospho-D-ribosylamino)pyrimidin-4(3H)-one. GTP + 4 H2O <=> Formate + 2,5-Diamino-6-(5-phospho-D-ribosylamino)pyrimidin-4(3H)-one + 2 Orthophosphate (R00425, EC 3.5.4.25). Catalysed by GTP cyclohydrolase II: ribA (G8A07_22320); 3,4-dihydroxy 2-butanone 4-phosphate synthase / GTP cyclohydrolase II: ribB (G8A07_13560).
2) 2,5-Diamino-6-(5-phospho-D-ribosylamino)pyrimidin-4(3H)-one => 5-Amino-6-(5'-phosphoribosylamino)uracil. 2,5-Diamino-6-(5-phospho-D-ribosylamino)pyrimidin-4(3H)-one + H2O <=> 5-Amino-6-(5'-phosphoribosylamino)uracil + Ammonia (R03459, EC 3.5.4.26). Catalysed by diaminohydroxyphosphoribosylaminopyrimidine deaminase / 5-amino-6-(5-phosphoribosylamino)uracil reductase: ribD (G8A07_13565).
3) 5-Amino-6-(5'-phosphoribosylamino)uracil => 5-Amino-6-(5'-phospho-D-ribitylamino)uracil. 5-Amino-6-(5'-phospho-D-ribitylamino)uracil + NADP+ <=> 5-Amino-6-(5'-phosphoribosylamino)uracil + NADPH + H+ (R03458, EC 1.1.1.193). Catalysed by diaminohydroxyphosphoribosylaminopyrimidine deaminase / 5-amino-6-(5-phosphoribosylamino)uracil reductase: ribD.
4) 5-Amino-6-(5'-phospho-D-ribitylamino)uracil => 5-Amino-6-(1-D-ribitylamino)uracil. Reaction R07280. No gene is listed for this step.
5) New starting compound: D-Ribulose 5-phosphate => L-3,4-Dihydroxybutan-2-one 4-phosphate. D-Ribulose 5-phosphate <=> L-3,4-Dihydroxybutan-2-one 4-phosphate + Formate (R07281, EC 4.1.99.12). Catalysed by 3,4-dihydroxy 2-butanone 4-phosphate synthase: ribB (G8A07_16565); 3,4-dihydroxy 2-butanone 4-phosphate synthase / GTP cyclohydrolase II: ribB.
6) 5-Amino-6-(1-D-ribitylamino)uracil + L-3,4-Dihydroxybutan-2-one 4-phosphate => 6,7-Dimethyl-8-(D-ribityl)lumazine. 5-Amino-6-(1-D-ribitylamino)uracil + L-3,4-Dihydroxybutan-2-one 4-phosphate <=> 6,7-Dimethyl-8-(D-ribityl)lumazine + 2 H2O + Orthophosphate (R04457, EC 2.5.1.78). Catalysed by 6,7-dimethyl-8-ribityllumazine synthase: G8A07_13555.
7) 6,7-Dimethyl-8-(D-ribityl)lumazine => Riboflavin. 2 6,7-Dimethyl-8-(D-ribityl)lumazine <=> Riboflavin + 5-Amino-6-(1-D-ribitylamino)uracil (R00066, EC 2.5.1.9). Catalysed by riboflavin synthase: G8A07_10955.
8) Riboflavin => FMN. ATP + Riboflavin <=> ADP + FMN (R00549, EC 2.7.1.26). Catalysed by riboflavin kinase / FMN adenylyltransferase: G8A07_11780.
9) FMN => FAD. ATP + FMN <=> Diphosphate + FAD (R00161, EC 2.7.7.2). Catalysed by riboflavin kinase / FMN adenylyltransferase: G8A07_11780.

[Reaction sequence 15 (genes listed for only part of it)]
1) Chorismate <=> 4-Hydroxybenzoate. Reaction R01302 (G8A07_00895), as in step 1 of reaction sequence 4.
2) 4-Hydroxybenzoate + all-trans-Polyprenyl diphosphate => 4-Hydroxy-3-polyprenylbenzoate. Reaction R05000 (ubiA), as in step 2 of reaction sequence 4.
3) 4-Hydroxy-3-polyprenylbenzoate => 2-Polyprenylphenol. Reaction R04985 (ubiD, G8A07_06260), as in step 3 of reaction sequence 4.
4) 2-Polyprenylphenol => 2-Polyprenyl-6-hydroxyphenol. Reaction R08768. No gene is listed for this step.
5) 2-Polyprenyl-6-hydroxyphenol => 2-Polyprenyl-6-methoxyphenol. Reaction R08769 (ubiG), as in step 5 of reaction sequence 4.
6) 2-Polyprenyl-6-methoxyphenol => 2-Methoxy-6-all-trans-polyprenyl-1,4-benzoquinol. 2-Polyprenyl-6-methoxyphenol + Oxygen <=> 2-Methoxy-6-all-trans-polyprenyl-1,4-benzoquinol + H2O (R12658, EC 1.14.13.-). Catalysed by 2-octaprenyl-6-methoxyphenol hydroxylase: G8A07_25460.
7) 2-Methoxy-6-all-trans-polyprenyl-1,4-benzoquinol => 5-Methoxy-2-methyl-3-(all-trans-polyprenyl)benzene-1,4-diol. Reaction R09737 (ubiE), as in step 7 of reaction sequence 4.
8) 5-Methoxy-2-methyl-3-(all-trans-polyprenyl)benzene-1,4-diol => 3-Demethylubiquinol. 5-Methoxy-2-methyl-3-(all-trans-polyprenyl)benzene-1,4-diol + Reduced acceptor + Oxygen <=> 3-Demethylubiquinol + Acceptor + H2O (R12067, EC 1.14.99.60). Catalysed by 3-demethoxyubiquinol 3-hydroxylase: coq7 (G8A07_05970).
9) 3-Demethylubiquinol => Ubiquinol. Reaction R12657 (ubiG), as in step 9 of reaction sequence 4.

[Reaction sequence 16]
1) L-Glutamine => Carbamoyl phosphate. 2 ATP + L-Glutamine + HCO3- + H2O <=> 2 ADP + Orthophosphate + L-Glutamate + Carbamoyl phosphate (R00575, EC 6.3.5.5). Catalysed by carbamoyl-phosphate synthase large subunit: carB (G8A07_17055); carbamoyl-phosphate synthase small subunit: carA (G8A07_17060).
2) Carbamoyl phosphate => N-Carbamoyl-L-aspartate. Carbamoyl phosphate + L-Aspartate <=> Orthophosphate + N-Carbamoyl-L-aspartate (R01397, EC 2.1.3.2). Catalysed by aspartate carbamoyltransferase catalytic subunit: G8A07_06720.
3) N-Carbamoyl-L-aspartate => (S)-Dihydroorotate. (S)-Dihydroorotate + H2O <=> N-Carbamoyl-L-aspartate (R01993, EC 3.5.2.3). Catalysed by dihydroorotase: G8A07_06725, pyrC (G8A07_22155).
4) (S)-Dihydroorotate => Orotate. (S)-Dihydroorotate + Quinone <=> Orotate + Hydroquinone (R01868, EC 1.3.5.2). Catalysed by dihydroorotate dehydrogenase: G8A07_16755.
5) Orotate + 5-Phospho-alpha-D-ribose 1-diphosphate => Orotidine 5'-phosphate. Orotidine 5'-phosphate + Diphosphate <=> Orotate + 5-Phospho-alpha-D-ribose 1-diphosphate (R01870, EC 2.4.2.10). Catalysed by orotate phosphoribosyltransferase: pyrE (G8A07_26350).
6) Orotidine 5'-phosphate => UMP. Orotidine 5'-phosphate <=> UMP + CO2 (R00965, EC 4.1.1.23). Catalysed by orotidine-5'-phosphate decarboxylase: pyrF (G8A07_25700).

[Reaction sequence 17 (genes listed for only part of it)]
1) L-Tryptophan => L-Formylkynurenine. L-Tryptophan + Oxygen <=> L-Formylkynurenine (R00678, EC 1.13.11.11). Catalysed by tryptophan 2,3-dioxygenase: kynA (G8A07_18005).
2) L-Formylkynurenine => L-Kynurenine. L-Formylkynurenine + H2O <=> Formate + L-Kynurenine (R01959, EC 3.5.1.9). Catalysed by arylformamidase: G8A07_17340; arylformamidase: kynB (G8A07_17995).
3) L-Kynurenine => 3-Hydroxy-L-kynurenine. Reaction R01960. No gene is listed for this step.
4) 3-Hydroxy-L-kynurenine => 3-Hydroxyanthranilate. 3-Hydroxy-L-kynurenine + H2O <=> 3-Hydroxyanthranilate + L-Alanine (R02668, EC 3.7.1.3). Catalysed by kynureninase: kynU (G8A07_18000).
5) 3-Hydroxyanthranilate => 2-Amino-3-carboxymuconate semialdehyde. Reaction R02665. No gene is listed for this step.
6) 2-Amino-3-carboxymuconate semialdehyde => Quinolinate. Quinolinate + H2O <=> 2-Amino-3-carboxymuconate semialdehyde (R04293). Non-enzymatic.
7) Quinolinate => Nicotinate D-ribonucleotide. Reaction R03348 (G8A07_01535), as in step 3 of reaction sequence 6.
8) Nicotinate D-ribonucleotide => Deamino-NAD+. Reaction R03005 (nadD), as in step 4 of reaction sequence 6.
9) Deamino-NAD+ => NAD+. Reaction R00257 (G8A07_19925), as in step 5 of reaction sequence 6.

[Reaction sequence 18 (genes listed for only part of it)]
1) Sulfur-carrier protein => Adenylyl-[sulfur-carrier protein]. Reaction R07459. No gene is listed for this step.
2) Adenylyl-[sulfur-carrier protein] => Thiocarboxy-[sulfur-carrier protein]. Reaction R07461. No gene is listed for this step.
3) New starting compound: Glycine => Iminoglycine. Glycine + Oxygen <=> Iminoglycine + Hydrogen peroxide (R07463, EC 1.4.3.19). Catalysed by glycine oxidase: G8A07_24055.
4) 1-Deoxy-D-xylulose 5-phosphate + Iminoglycine + Thiocarboxy-[sulfur-carrier protein] => 2-[(2R,5Z)-2-Carboxy-4-methylthiazol-5(2H)-ylidene]ethyl phosphate. 1-Deoxy-D-xylulose 5-phosphate + Iminoglycine + Thiocarboxy-[sulfur-carrier protein] <=> 2-[(2R,5Z)-2-Carboxy-4-methylthiazol-5(2H)-ylidene]ethyl phosphate + Sulfur-carrier protein + 2 H2O (R10247, EC 2.8.1.10). Catalysed by thiazole synthase: G8A07_24065.
5) 2-[(2R,5Z)-2-Carboxy-4-methylthiazol-5(2H)-ylidene]ethyl phosphate => 2-(2-Carboxy-4-methylthiazol-5-yl)ethyl phosphate. Reaction R09977. No gene is listed for this step.
6) New starting compound: Aminoimidazole ribotide => 4-Amino-2-methyl-5-(phosphooxymethyl)pyrimidine. Aminoimidazole ribotide + S-Adenosyl-L-methionine <=> 4-Amino-2-methyl-5-(phosphooxymethyl)pyrimidine + 5'-Deoxyadenosine + L-Methionine + Formate + CO (R03472, EC 4.1.99.17). Catalysed by phosphomethylpyrimidine synthase: thiC (G8A07_24050).
7) 4-Amino-2-methyl-5-(phosphooxymethyl)pyrimidine => 4-Amino-5-hydroxymethyl-2-methylpyrimidine diphosphate. ATP + 4-Amino-2-methyl-5-(phosphooxymethyl)pyrimidine <=> ADP + 4-Amino-5-hydroxymethyl-2-methylpyrimidine diphosphate (R04509, EC 2.7.4.7). Catalysed by hydroxymethylpyrimidine/phosphomethylpyrimidine kinase: G8A07_06600; hydroxymethylpyrimidine kinase / phosphomethylpyrimidine kinase / thiamine-phosphate diphosphorylase: G8A07_24070.
8) 4-Amino-5-hydroxymethyl-2-methylpyrimidine diphosphate + 2-(2-Carboxy-4-methylthiazol-5-yl)ethyl phosphate => Thiamin monophosphate. 4-Amino-5-hydroxymethyl-2-methylpyrimidine diphosphate + 2-(2-Carboxy-4-methylthiazol-5-yl)ethyl phosphate <=> Thiamin monophosphate + Diphosphate + CO2 (R10712, EC 2.5.1.3). Catalysed by hydroxymethylpyrimidine kinase / phosphomethylpyrimidine kinase / thiamine-phosphate diphosphorylase: G8A07_24070.
9) Thiamin monophosphate => Thiamin diphosphate. ATP + Thiamin monophosphate <=> ADP + Thiamin diphosphate (R00617, EC 2.7.4.16). Catalysed by thiamine-monophosphate kinase: thiL (G8A07_27075).

[Reaction sequence 19 (genes listed for only part of it)]
1) L-Valine <=> 3-Methyl-2-oxobutanoic acid. L-Valine + 2-Oxoglutarate <=> 3-Methyl-2-oxobutanoic acid + L-Glutamate (R01214, EC 2.6.1.42). Catalysed by branched-chain amino acid aminotransferase: G8A07_01650.
2) 3-Methyl-2-oxobutanoic acid => 2-Dehydropantoate. 5,10-Methylenetetrahydrofolate + 3-Methyl-2-oxobutanoic acid + H2O <=> Tetrahydrofolate + 2-Dehydropantoate (R01226, EC 2.1.2.11). Catalysed by 3-methyl-2-oxobutanoate hydroxymethyltransferase: panB (G8A07_01100).
3) 2-Dehydropantoate => (R)-Pantoate. (R)-Pantoate + NADP+ <=> 2-Dehydropantoate + NADPH + H+ (R02472, EC 1.1.1.169). Catalysed by 2-dehydropantoate 2-reductase: G8A07_18885, G8A07_20455, G8A07_25120.
4) New starting compound: L-Aspartate => beta-Alanine. Reaction R00489. No gene is listed for this step.
5) (R)-Pantoate + beta-Alanine => Pantothenate. ATP + (R)-Pantoate + beta-Alanine <=> AMP + Diphosphate + Pantothenate (R02473, EC 6.3.2.1). Catalysed by pantoate--beta-alanine ligase: G8A07_01105.

[Reaction sequence 20 (genes listed for only part of it)]
1) D-Erythrose 4-phosphate <=> 4-Phospho-D-erythronate. Reaction R01825. No gene is listed for this step.
2) 4-Phospho-D-erythronate <=> 2-Oxo-3-hydroxy-4-phosphobutanoate. Reaction R04210. No gene is listed for this step.
3) 2-Oxo-3-hydroxy-4-phosphobutanoate <=> O-Phospho-4-hydroxy-L-threonine. Reaction R05085. No gene is listed for this step.
4) O-Phospho-4-hydroxy-L-threonine => 2-Amino-3-oxo-4-phosphonooxybutyrate. O-Phospho-4-hydroxy-L-threonine + NAD+ <=> 2-Amino-3-oxo-4-phosphonooxybutyrate + NADH + H+ (R05681, EC 1.1.1.262). Catalysed by 4-hydroxythreonine-4-phosphate dehydrogenase: pdxA (G8A07_21460).
5) 2-Amino-3-oxo-4-phosphonooxybutyrate => 3-Amino-2-oxopropyl phosphate. 2-Amino-3-oxo-4-phosphonooxybutyrate <=> 3-Amino-2-oxopropyl phosphate + CO2 (R07406, EC 1.1.1.262). Catalysed by 4-hydroxythreonine-4-phosphate dehydrogenase: pdxA.
6) 3-Amino-2-oxopropyl phosphate => Pyridoxine phosphate. 3-Amino-2-oxopropyl phosphate + 1-Deoxy-D-xylulose 5-phosphate <=> Pyridoxine phosphate + Orthophosphate + 2 H2O (R05838, EC 2.6.99.2). Catalysed by pyridoxine 5-phosphate synthase: G8A07_07360.
7) Pyridoxine phosphate => Pyridoxal phosphate. Pyridoxine phosphate + Oxygen <=> Hydrogen peroxide + Pyridoxal phosphate (R00278, EC 1.4.3.5). Catalysed by pyridoxamine 5'-phosphate oxidase: pdxH (G8A07_13660).

[Reaction sequence 21 (genes listed for only part of it)]
1) Tetrahydrofolate => 5,10-Methylenetetrahydrofolate. 5,10-Methylenetetrahydrofolate + Glycine + H2O <=> Tetrahydrofolate + L-Serine (R00945, EC 2.1.2.1). Catalysed by glycine hydroxymethyltransferase: G8A07_02920, G8A07_13600.
2) 5,10-Methylenetetrahydrofolate <=> 5,10-Methenyltetrahydrofolate. 5,10-Methylenetetrahydrofolate + NADP+ <=> 5,10-Methenyltetrahydrofolate + NADPH (R01220, EC 1.5.1.5). Catalysed by methylenetetrahydrofolate dehydrogenase (NADP+) / methenyltetrahydrofolate cyclohydrolase: folD (G8A07_07810).
3) 5,10-Methenyltetrahydrofolate <=> 10-Formyltetrahydrofolate. 5,10-Methenyltetrahydrofolate + H2O <=> 10-Formyltetrahydrofolate + H+ (R01655, EC 3.5.4.9). Catalysed by methylenetetrahydrofolate dehydrogenase (NADP+) / methenyltetrahydrofolate cyclohydrolase: folD.
4) 10-Formyltetrahydrofolate => Tetrahydrofolate. Reaction R00943. No gene is listed for this step.

[Further reactions]
Uroporphyrinogen III => Precorrin 2. 2 S-Adenosyl-L-methionine + Uroporphyrinogen III <=> 2 S-Adenosyl-L-homocysteine + Precorrin 2 (R03194, EC 2.1.1.107). Catalysed by uroporphyrin-III C-methyltransferase: cobA (G8A07_07655), cobA (G8A07_24235); uroporphyrinogen III methyltransferase / synthase: G8A07_18505.
Sirohydrochlorin => Cobalt-sirohydrochlorin. Sirohydrochlorin + Cobalt ion <=> Cobalt-sirohydrochlorin + 2 H+ (R05807, EC 4.99.1.3). Catalysed by sirohydrochlorin cobaltochelatase: G8A07_11530.
Cobyrinate => Cob(II)yrinate a,c diamide. Cobyrinate + 2 L-Glutamine + 2 ATP + 2 H2O <=> Cob(II)yrinate a,c diamide + 2 L-Glutamate + 2 ADP + 2 Orthophosphate (R05815, EC 6.3.5.11). Catalysed by cobyrinic acid a,c-diamide synthase: G8A07_22620.
Hydrogenobyrinate => Hydrogenobyrinate a,c diamide. Hydrogenobyrinate + 2 L-Glutamine + 2 ATP + 2 H2O <=> Hydrogenobyrinate a,c diamide + 2 Orthophosphate + 2 L-Glutamate + 2 ADP (R05224, EC 6.3.5.9). Catalysed by cobyrinic acid a,c-diamide synthase: G8A07_22620.
Hydrogenobyrinate a,c diamide => Cob(II)yrinate a,c diamide. Hydrogenobyrinate a,c diamide + Cobalt ion + ATP + H2O <=> Cob(II)yrinate a,c diamide + Orthophosphate + ADP + H+ (R05227, EC 6.6.1.2). Catalysed by cobaltochelatase CobN: cobN (G8A07_02840), cobN (G8A07_22635).
Demethylmenaquinol => Menaquinol. Demethylmenaquinol + S-Adenosyl-L-methionine <=> Menaquinol + S-Adenosyl-L-homocysteine (R09736, EC 2.1.1.163). Catalysed by demethylmenaquinone methyltransferase / 2-methoxy-6-polyprenyl-1,4-benzoquinol methylase: ubiE.
Coproporphyrin III => Fe-coproporphyrin III. Fe-coproporphyrin III + 2 H+ <=> Coproporphyrin III + Fe2+ (R11329, EC 4.99.1.9). Catalysed by protoporphyrin/coproporphyrin ferrochelatase: G8A07_19275.
D-Glucose 1-phosphate => UDP-glucose. UTP + D-Glucose 1-phosphate <=> Diphosphate + UDP-glucose (R00289, EC 2.7.7.9). Catalysed by UTP--glucose-1-phosphate uridylyltransferase: galU (G8A07_11265).
UDP-glucose => UDP-glucuronate. UDP-glucose + H2O + 2 NAD+ <=> UDP-glucuronate + 2 NADH + 2 H+ (R00286, EC 1.1.1.22). Catalysed by UDPglucose 6-dehydrogenase: G8A07_20685.
3-Aminopropanal => beta-Alanine. 3-Aminopropanal + NAD+ + H2O <=> beta-Alanine + NADH + H+ (R00904, EC 1.2.1.3). Catalysed by aldehyde dehydrogenase (NAD+): G8A07_04280.
8-Amino-7-(carboxyamino)nonanoate => Dethiobiotin. 8-Amino-7-(carboxyamino)nonanoate + ATP <=> Dethiobiotin + ADP + Orthophosphate (R12934, EC 6.3.3.3). Catalysed by dethiobiotin synthetase: bioD.
Chorismate => 4-Amino-4-deoxychorismate. Chorismate + L-Glutamine <=> 4-Amino-4-deoxychorismate + L-Glutamate (R01716, EC 2.6.1.85). Catalysed by para-aminobenzoate synthetase / 4-amino-4-deoxychorismate lyase: G8A07_12030.
4-Amino-4-deoxychorismate => 4-Aminobenzoate. 4-Amino-4-deoxychorismate <=> 4-Aminobenzoate + Pyruvate (R05553, EC 4.1.3.38). Catalysed by para-aminobenzoate synthetase / 4-amino-4-deoxychorismate lyase: G8A07_12030.
Phylloquinone => Phylloquinol. Phylloquinone + NADH + H+ <=> Phylloquinol + NAD+ (R03816, EC 1.6.5.2). Catalysed by NAD(P)H dehydrogenase (quinone): G8A07_10215; NAD(P)H dehydrogenase (quinone): wrbA (G8A07_07885), G8A07_14445.
Heme => Heme O. Heme + H2O + trans,trans-Farnesyl diphosphate <=> Heme O + Diphosphate (R07411, EC 2.5.1.141). Catalysed by heme o synthase: G8A07_05590, G8A07_06855.
Heme O => Heme A. Heme O + H2O + 2 Acceptor <=> Heme A + 2 Reduced acceptor (R07412, EC 1.17.99.9). Catalysed by heme a synthase: G8A07_06850.
GTP => 7,8-Dihydroneopterin 3'-triphosphate. GTP + H2O <=> 7,8-Dihydroneopterin 3'-triphosphate + Formate (R00424, EC 3.5.4.16). Catalysed by GTP cyclohydrolase IA: G8A07_25295.
7,8-Dihydroneopterin 3'-triphosphate => 6-Pyruvoyltetrahydropterin. 7,8-Dihydroneopterin 3'-triphosphate <=> 6-Pyruvoyltetrahydropterin + Triphosphate (R04286, EC 4.2.3.12). Catalysed by 6-pyruvoyltetrahydropterin/6-carboxytetrahydropterin synthase: G8A07_00055, G8A07_00415.
4-Methyl-5-(2-phosphooxyethyl)thiazole + 4-Amino-5-hydroxymethyl-2-methylpyrimidine diphosphate => Thiamin monophosphate. 4-Amino-5-hydroxymethyl-2-methylpyrimidine diphosphate + 4-Methyl-5-(2-phosphooxyethyl)thiazole <=> Diphosphate + Thiamin monophosphate (R03223, EC 2.5.1.3). Catalysed by hydroxymethylpyrimidine kinase / phosphomethylpyrimidine kinase / thiamine-phosphate diphosphorylase: G8A07_24070.
Menaquinone => Menaquinol. Menaquinone + H+ + NADH <=> Menaquinol + NAD+ (R02964, EC 1.6.5.2). Catalysed by NAD(P)H dehydrogenase (quinone): G8A07_10215; NAD(P)H dehydrogenase (quinone): wrbA, G8A07_14445.
NAD+ => NADP+. ATP + NAD+ <=> ADP + NADP+ (R00104, EC 2.7.1.23). Catalysed by NAD+ kinase: G8A07_22500.
Dihydrofolate <=> Folate. Dihydrofolate + NAD+ <=> Folate + NADH + H+ (R02235, EC 1.5.1.3). Catalysed by dihydrofolate reductase: G8A07_13920.
Folate => Tetrahydrofolate. Tetrahydrofolate + 2 NAD+ <=> Folate + 2 NADH + 2 H+ (R00937, EC 1.5.1.3). Catalysed by dihydrofolate reductase: G8A07_13920.
Tetrahydrofolate <=> THF-L-glutamate. ATP + Tetrahydrofolate + L-Glutamate <=> ADP + Orthophosphate + THF-L-glutamate (R00942, EC 6.3.2.17). Catalysed by dihydrofolate synthase / folylpolyglutamate synthase: folC.
Folate => Tetrahydrofolate. Tetrahydrofolate + 2 NADP+ <=> Folate + 2 NADPH + 2 H+ (R00940, EC 1.5.1.3). Catalysed by dihydrofolate reductase: G8A07_13920.
Dihydrofolate <=> Folate. Dihydrofolate + NADP+ <=> Folate + NADPH + H+ (R02236, EC 1.5.1.3). Catalysed by dihydrofolate reductase: G8A07_13920.
UDP-glucuronate <=> UDP-D-galacturonate (R01385, EC 5.1.3.6). Catalysed by UDP-glucuronate 4-epimerase: G8A07_20690.
4-Amino-5-hydroxymethyl-2-methylpyrimidine => 4-Amino-2-methyl-5-(phosphooxymethyl)pyrimidine. ATP + 4-Amino-5-hydroxymethyl-2-methylpyrimidine <=> ADP + 4-Amino-2-methyl-5-(phosphooxymethyl)pyrimidine (R03471, EC 2.7.1.49). Catalysed by hydroxymethylpyrimidine/phosphomethylpyrimidine kinase: G8A07_06600; hydroxymethylpyrimidine kinase / phosphomethylpyrimidine kinase / thiamine-phosphate diphosphorylase: G8A07_24070.
Enzyme N6-(dihydrolipoyl)lysine <=> Enzyme N6-(lipoyl)lysine. Enzyme N6-(dihydrolipoyl)lysine + NAD+ <=> Enzyme N6-(lipoyl)lysine + NADH + H+ (R07618, EC 1.8.1.4). Catalysed by dihydrolipoyl dehydrogenase: G8A07_03160, lpdA (G8A07_07835), lpdA (G8A07_19695).
L-Methionine => S-Adenosyl-L-methionine. Orthophosphate + Diphosphate + S-Adenosyl-L-methionine <=> ATP + L-Methionine + H2O (R00177, EC 2.5.1.6). Catalysed by S-adenosylmethionine synthetase: G8A07_04930.
Nicotinate => Nicotinate D-ribonucleotide. Nicotinate D-ribonucleotide + Diphosphate + ADP + Orthophosphate <=> Nicotinate + 5-Phospho-alpha-D-ribose 1-diphosphate + ATP + H2O + H+ (R01724, EC 6.3.4.21). Catalysed by nicotinate phosphoribosyltransferase: pncB (G8A07_18540).
Cob(I)alamin => Cobamide coenzyme. ATP + Cob(I)alamin <=> Triphosphate + Cobamide coenzyme (R01492, EC 2.5.1.17). Catalysed by cob(I)alamin adenosyltransferase: G8A07_00485; cob(I)alamin adenosyltransferase: cobO.
3-(4-Hydroxyphenyl)pyruvate => Homogentisate. 3-(4-Hydroxyphenyl)pyruvate + Oxygen <=> Homogentisate + CO2 (R02521, EC 1.13.11.27). Catalysed by 4-hydroxyphenylpyruvate dioxygenase: hppD (G8A07_24620).
L-Cysteine => [Enzyme]-S-sulfanylcysteine. [Enzyme]-cysteine + L-Cysteine <=> [Enzyme]-S-sulfanylcysteine + L-Alanine (R07460, EC 2.8.1.7). Catalysed by cysteine desulfurase: G8A07_16120, G8A07_26895.
Reduced FMN => Dimethylbenzimidazole. Reduced FMN + Oxygen <=> Dimethylbenzimidazole + D-Erythrose 4-phosphate + H2O (R09083, EC 1.13.11.79). Catalysed by 5,6-dimethylbenzimidazole synthase: bluB (G8A07_22645).
7,8-Dihydrobiopterin => Tetrahydrobiopterin. Tetrahydrobiopterin + NADP+ <=> 7,8-Dihydrobiopterin + NADPH + H+ (R11765, EC 1.5.1.3). Catalysed by dihydrofolate reductase: G8A07_13920.
THF-polyglutamate <=> THF-polyglutamate. ATP + THF-polyglutamate(n) + L-Glutamate <=> ADP + Orthophosphate + THF-polyglutamate(n+1) (R04241, EC 6.3.2.17). Catalysed by dihydrofolate synthase / folylpolyglutamate synthase: folC.

[Other genes on the map]
G8A07_14510: sterol-binding protein [K24843]

The pathway described above: Biosynthesis of cofactors - Roseateles sp. DAIF2
KEGG pathway kia01240

[Modules complete in this genome]
Tetrahydrofolate biosynthesis, GTP => THF (M00126)
Adenine ribonucleotide biosynthesis, IMP => ADP,ATP (M00049)
Pyrimidine ribonucleotide biosynthesis, UMP => UDP/UTP,CDP/CTP (M00052)
NAD biosynthesis, aspartate => quinolinate => NAD (M00115)
Glutathione biosynthesis, glutamate => glutathione (M00118)
Coenzyme A biosynthesis, pantothenate => CoA (M00120)
Heme biosynthesis, plants and bacteria, glutamate => heme (M00121)
Cobalamin biosynthesis, cobyrinate a,c-diamide => cobalamin (M00122)
Biotin biosynthesis, pimeloyl-ACP/CoA => biotin (M00123)
Lipoic acid biosynthesis, plants and bacteria, octanoyl-ACP => dihydrolipoyl-E2/H (M00881)
Molybdenum cofactor biosynthesis, GTP => molybdenum cofactor (M00880)
Ubiquinone biosynthesis, O2-independent, prokaryotes, chorismate (+ polyprenyl-PP) => ubiquinol (M00989)
